One subsystem of Gut microbiome atlas model msp_0282, a genome-scale metabolic model of Ruminococcus sp. CAG:330 (metagenomic species pangenome msp_0282): 9 reactions.
The model file names no subsystems; reactions are grouped by the subsystem or pathway that their identifiers have in BiGG, VMH, KEGG or MetaCyc, so a group may be only a fragment of its pathway.

- PPi + AMP + Phosphoenolpyruvate => ATP + Phosphate + Pyruvate + H+ in the cytosol. ATP:pyruvate,orthophosphate phosphotransferase (EC 2.7.9.1), no gene assigned.
- CoA + Pyruvate => Acetyl-CoA + Formate in the cytosol. Acetyl-CoA:formate C-acetyltransferase (EC 2.3.1.54), no gene assigned.
- NAD + L-Malate <=> NADH + CO2 + Pyruvate in the cytosol. (S)-Malate:NADP+ oxidoreductase(oxaloacetate-decarboxylating) (EC 1.1.1.38, 1.1.1.39, 1.1.1.40, 4.1.1.3), no gene assigned.
- NADP + L-Malate <=> NADPH + CO2 + Pyruvate in the cytosol. (S)-Malate:NADP+ oxidoreductase(oxaloacetate-decarboxylating) (EC 1.1.1.38, 1.1.1.39, 1.1.1.40, 4.1.1.3), no gene assigned.
- NADH + Pyruvate + H+ => NAD + D-Lactate in the cytosol. (R)-Lactate:NAD+ oxidoreductase (EC 1.1.1.28), no gene assigned.
- CoA + Acetyl adenylate => AMP + Acetyl-CoA in the cytosol. Acetyl adenylate:CoA ligase (AMP-forming) (EC 6.2.1.1), no gene assigned.
- PPi + Acetyl adenylate => ATP + Acetate + H+ in the cytosol. Acetate:CoA ligase (AMP-forming) (EC 6.2.1.1), no gene assigned.
- H2O + (R)-S-Lactoylglutathione => GSH + H+ + D-Lactate in the cytosol. S-(2-Hydroxyacyl)glutathione hydrolase (EC 3.1.2.6), no gene assigned.
- Phosphoenolpyruvate + NDP => Pyruvate + NTP in the cytosol. NTP:pyruvate O2-phosphotransferase (EC 2.7.1.40), no gene assigned.

Subsystem: Pyruvate metabolism